Carotenoid biosynthesis in an organism or community that the file does not name
Subsystem of MEint6647_SEED_model (celawson87/reverseEcology), a genome-scale metabolic model of an organism or community that the file does not name. It holds 3 reactions and 1 gene.
The model file names no subsystems; reactions are grouped by the subsystem or pathway that their identifiers have in BiGG, VMH, KEGG or MetaCyc, so a group may be only a fragment of its pathway.

1. Geranylgeranyl-diphosphate:geranylgeranyl-diphosphate, EC 2.5.1.32
   2 Geranylgeranyl diphosphate -> PPi + Prephytoene diphosphate  (cytosol_0)
   Genes: kb|g.261708.CDS.405

2. prephytoene diphosphate:geranylgeranyl-diphosphate, EC 2.5.1.32
   Prephytoene diphosphate -> Phytoene + PPi  (cytosol_0)
   Genes: kb|g.261708.CDS.405

3. prephytoene diphosphate:geranylgeranyl-diphosphate, EC 2.5.1.32
   Prephytoene diphosphate -> 15-cis-Phytoene + PPi  (cytosol_0)
   Genes: kb|g.261708.CDS.405